# Microbial metabolism in diverse environments - Superficieibacter sp. HKU1 (part 1 of 2)
KEGG pathway supe01120
Organism: Superficieibacter sp. HKU1 (Prokaryotes > Bacteria > Enterobacteria > Superficieibacter)
Projected from a reference pathway through KEGG orthologs, so not all of it need apply to this organism.
Class: Pathway map

## Pentose phosphate pathway (Pentose phosphate cycle) (module M00004, complete in this genome)
Step 1: beta-D-Glucose 6-phosphate <=> D-Glucono-1,5-lactone 6-phosphate. beta-D-Glucose 6-phosphate + NADP+ <=> D-Glucono-1,5-lactone 6-phosphate + NADPH + H+ (R02736, EC 1.1.1.363, 1.1.1.49). Catalysed by glucose-6-phosphate 1-dehydrogenase: zwf (P0H77_12865). Alternatively: beta-D-Glucose 6-phosphate + NAD+ <=> D-Glucono-1,5-lactone 6-phosphate + NADH + H+ (R10907, EC 1.1.1.363). Catalysed by glucose-6-phosphate 1-dehydrogenase: zwf.
Step 2: D-Glucono-1,5-lactone 6-phosphate <=> 6-Phospho-D-gluconate. D-Glucono-1,5-lactone 6-phosphate + H2O <=> 6-Phospho-D-gluconate (R02035, EC 3.1.1.31). Catalysed by 6-phosphogluconolactonase: pgl (P0H77_07910).
Step 3: 6-Phospho-D-gluconate <=> D-Ribulose 5-phosphate. 6-Phospho-D-gluconate + NADP+ <=> D-Ribulose 5-phosphate + CO2 + NADPH + H+ (R01528, EC 1.1.1.44). Catalysed by 6-phosphogluconate dehydrogenase: gndA (P0H77_13770). Alternatively: 6-Phospho-D-gluconate + NAD+ <=> D-Ribulose 5-phosphate + CO2 + NADH + H+ (R10221, EC 1.1.1.343). Catalysed by 6-phosphogluconate dehydrogenase: gndA.
Step 4: D-Ribulose 5-phosphate <=> D-Xylulose 5-phosphate (R01529, EC 5.1.3.1). Catalysed by ribulose-phosphate 3-epimerase: P0H77_01455, rpe (P0H77_02070).
Step 5: From the product of step 3: D-Ribulose 5-phosphate <=> D-Ribose 5-phosphate. D-Ribose 5-phosphate <=> D-Ribulose 5-phosphate (R01056, EC 5.3.1.6). Catalysed by ribose 5-phosphate isomerase A: rpiA (P0H77_17860); ribose 5-phosphate isomerase B: rpiB (P0H77_20955).
Step 6: D-Ribose 5-phosphate + D-Xylulose 5-phosphate <=> Sedoheptulose 7-phosphate + D-Glyceraldehyde 3-phosphate. Sedoheptulose 7-phosphate + D-Glyceraldehyde 3-phosphate <=> D-Ribose 5-phosphate + D-Xylulose 5-phosphate (R01641, EC 2.2.1.1). Catalysed by transketolase: P0H77_06955, P0H77_06960, P0H77_14920, P0H77_14925, tkt (P0H77_15460), tkt (P0H77_17940).
Step 7: Sedoheptulose 7-phosphate + D-Glyceraldehyde 3-phosphate <=> D-Erythrose 4-phosphate + D-Fructose 6-phosphate (R08575, EC 2.2.1.2). Catalysed by transaldolase: tal (P0H77_04125), tal (P0H77_15455).
Step 8: D-Erythrose 4-phosphate + D-Xylulose 5-phosphate <=> D-Fructose 6-phosphate + D-Glyceraldehyde 3-phosphate. D-Fructose 6-phosphate + D-Glyceraldehyde 3-phosphate <=> D-Erythrose 4-phosphate + D-Xylulose 5-phosphate (R01067, EC 2.2.1.1). Catalysed by transketolase: P0H77_06955, P0H77_06960, P0H77_14920, P0H77_14925, tkt.
Step 9: D-Fructose 6-phosphate <=> alpha-D-Glucose 6-phosphate. alpha-D-Glucose 6-phosphate <=> D-Fructose 6-phosphate (R13199, EC 5.3.1.9). Catalysed by glucose-6-phosphate isomerase: pgi (P0H77_21285); glucose-6-phosphate isomerase, archaeal: P0H77_04300, P0H77_04305.
Step 10: alpha-D-Glucose 6-phosphate <=> beta-D-Glucose 6-phosphate (R02739, EC 5.1.3.15, 5.3.1.9). Catalysed by glucose-6-phosphate 1-epimerase: P0H77_09765; glucose-6-phosphate isomerase: pgi; glucose-6-phosphate isomerase, archaeal: P0H77_04300, P0H77_04305.

## Ascorbate degradation, ascorbate => D-xylulose-5P (module M00550, complete in this genome)
Step 1: Ascorbate <=> L-Ascorbate 6-phosphate. Protein N(pi)-phospho-L-histidine + Ascorbate <=> Protein histidine + L-Ascorbate 6-phosphate (R07671, EC 2.7.1.194). Catalysed by ascorbate PTS system EIIA or EIIAB component: P0H77_14940, ulaC (P0H77_20470); ascorbate PTS system EIIB component: P0H77_14935, ulaB (P0H77_20475); ascorbate PTS system EIIC component: P0H77_14930, ulaA (P0H77_20480).
Step 2: L-Ascorbate 6-phosphate <=> 3-Dehydro-L-gulonate 6-phosphate. L-Ascorbate 6-phosphate + H2O <=> 3-Dehydro-L-gulonate 6-phosphate (R07677, EC 3.1.1.-). Catalysed by L-ascorbate 6-phosphate lactonase: ulaG (P0H77_20485).
Step 3: 3-Dehydro-L-gulonate 6-phosphate <=> L-Xylulose 5-phosphate. 3-Dehydro-L-gulonate 6-phosphate + H+ <=> L-Xylulose 5-phosphate + CO2 (R07125, EC 4.1.1.85). Catalysed by 3-dehydro-L-gulonate-6-phosphate decarboxylase: ulaD (P0H77_01090), ulaD (P0H77_20465).
Step 4: L-Xylulose 5-phosphate <=> L-Ribulose 5-phosphate. L-Ribulose 5-phosphate <=> L-Xylulose 5-phosphate (R03244, EC 5.1.3.22). Catalysed by L-ribulose-5-phosphate 3-epimerase: P0H77_01085, P0H77_20460.
Step 5: L-Ribulose 5-phosphate <=> D-Xylulose 5-phosphate (R05850, EC 5.1.3.4). Catalysed by L-ribulose-5-phosphate 4-epimerase: araD (P0H77_01080), araD (P0H77_04440), P0H77_20455.

## Galacturonate degradation, bacteria, galacturonate => pyruvate + glyceraldehyde-3P (module M00631, complete in this genome)
Step 1: D-Galacturonate <=> D-Tagaturonate (R01983, EC 5.3.1.12). Catalysed by glucuronate isomerase: uxaC (P0H77_11395), uxaC (P0H77_19560).
Step 2: D-Tagaturonate <=> D-Altronate. D-Altronate + NAD+ <=> D-Tagaturonate + NADH + H+ (R02555, EC 1.1.1.58). Catalysed by tagaturonate reductase: P0H77_11210.
Step 3: D-Altronate <=> 2-Dehydro-3-deoxy-D-gluconate. D-Altronate <=> 2-Dehydro-3-deoxy-D-gluconate + H2O (R01540, EC 4.2.1.7). Catalysed by altronate hydrolase: P0H77_19555.
Step 4: 2-Dehydro-3-deoxy-D-gluconate <=> 2-Dehydro-3-deoxy-6-phospho-D-gluconate. ATP + 2-Dehydro-3-deoxy-D-gluconate <=> ADP + 2-Dehydro-3-deoxy-6-phospho-D-gluconate (R01541, EC 2.7.1.45). Catalysed by 2-dehydro-3-deoxygluconokinase: P0H77_01235, P0H77_01365.
Step 5: 2-Dehydro-3-deoxy-6-phospho-D-gluconate <=> Pyruvate + D-Glyceraldehyde 3-phosphate. 2-Dehydro-3-deoxy-6-phospho-D-gluconate <=> D-Glyceraldehyde 3-phosphate + Pyruvate (R05605, EC 4.1.2.14). Catalysed by 2-dehydro-3-deoxyphosphogluconate aldolase / (4S)-4-hydroxy-2-oxoglutarate aldolase: kdgA (P0H77_12855); 2-dehydro-3-deoxy-phosphogluconate aldolase: P0H77_00325.

## Assimilatory sulfate reduction, sulfate => H2S (module M00176, complete in this genome)
Step 1: Sulfate <=> Adenylyl sulfate. ATP + Sulfate <=> Diphosphate + Adenylyl sulfate (R00529, EC 2.7.7.4). Catalysed by sulfate adenylyltransferase subunit 1: cysN (P0H77_17155); sulfate adenylyltransferase subunit 2: cysD (P0H77_17160).
Step 2: Adenylyl sulfate <=> 3'-Phosphoadenylyl sulfate. ATP + Adenylyl sulfate <=> ADP + 3'-Phosphoadenylyl sulfate (R00509, EC 2.7.1.25). Catalysed by adenylylsulfate kinase: cysC (P0H77_17150).
Step 3: 3'-Phosphoadenylyl sulfate <=> Sulfite. Thioredoxin + 3'-Phosphoadenylyl sulfate <=> Thioredoxin disulfide + Sulfite + Adenosine 3',5'-bisphosphate (R02021, EC 1.8.4.8). Catalysed by phosphoadenosine phosphosulfate reductase: cysH (P0H77_17175).
Step 4: Sulfite <=> Hydrogen sulfide. Hydrogen sulfide + 3 NADP+ + 3 H2O <=> Sulfite + 3 NADPH + 3 H+ (R00858, EC 1.8.1.2). Catalysed by sulfite reductase (NADPH) flavoprotein alpha-component: cysJ (P0H77_17185); sulfite reductase (NADPH) hemoprotein beta-component: cysI (P0H77_17180).

## Phosphate acetyltransferase-acetate kinase pathway, acetyl-CoA => acetate (module M00579, complete in this genome)
Step 1: Acetyl-CoA <=> Acetyl phosphate. Acetyl-CoA + Orthophosphate <=> CoA + Acetyl phosphate (R00230, EC 2.3.1.8). Catalysed by phosphate acetyltransferase: pta (P0H77_14880).
Step 2: Acetyl phosphate <=> Acetate. ATP + Acetate <=> ADP + Acetyl phosphate (R00315, EC 2.7.2.1). Catalysed by acetate kinase: ackA (P0H77_14875).

## CAM (Crassulacean acid metabolism), dark (module M00168, complete in this genome)
Step 1: Phosphoenolpyruvate + CO2 <=> Oxaloacetate. Orthophosphate + Oxaloacetate <=> H2O + Phosphoenolpyruvate + CO2 (R00345, EC 4.1.1.31). Catalysed by phosphoenolpyruvate carboxylase: ppc (P0H77_22225).
Step 2: Oxaloacetate <=> (S)-Malate. (S)-Malate + NAD+ <=> Oxaloacetate + NADH + H+ (R00342, EC 1.1.1.37). Catalysed by malate dehydrogenase: mdh (P0H77_02835).

## Reductive pentose phosphate cycle (Calvin cycle) (module M00165, partly present)
Step 1: CO2 + D-Ribulose 1,5-bisphosphate <=> 3-Phospho-D-glycerate. Reaction R00024. No gene is listed for this step.
Step 2: 3-Phospho-D-glycerate <=> 3-Phospho-D-glyceroyl phosphate. ATP + 3-Phospho-D-glycerate <=> ADP + 3-Phospho-D-glyceroyl phosphate (R01512, EC 2.7.2.3). Catalysed by phosphoglycerate kinase: pgk (P0H77_17895).
Step 3: 3-Phospho-D-glyceroyl phosphate <=> D-Glyceraldehyde 3-phosphate. D-Glyceraldehyde 3-phosphate + Orthophosphate + NAD+ <=> 3-Phospho-D-glyceroyl phosphate + NADH + H+ (R01061, EC 1.2.1.12). Catalysed by glyceraldehyde 3-phosphate dehydrogenase (phosphorylating): gapA (P0H77_09770), gap (P0H77_12345).
Step 4: D-Glyceraldehyde 3-phosphate <=> Glycerone phosphate (R01015, EC 5.3.1.1). Catalysed by triosephosphate isomerase (TIM): tpiA (P0H77_00690).
Step 5: D-Glyceraldehyde 3-phosphate + Glycerone phosphate <=> D-Fructose 1,6-bisphosphate. D-Fructose 1,6-bisphosphate <=> Glycerone phosphate + D-Glyceraldehyde 3-phosphate (R01068, EC 4.1.2.13). Catalysed by fructose-bisphosphate aldolase, class II: P0H77_00560, P0H77_00565, fbaA (P0H77_17890); fructose-bisphosphate aldolase, class I: fbaB (P0H77_14065).
Step 6: D-Fructose 1,6-bisphosphate <=> D-Fructose 6-phosphate. D-Fructose 1,6-bisphosphate + H2O <=> D-Fructose 6-phosphate + Orthophosphate (R00762, EC 3.1.3.11). Catalysed by fructose-1,6-bisphosphatase II: glpX (P0H77_00710), glpX (P0H77_17920); fructose-1,6-bisphosphatase I: fbp (P0H77_02950).
Step 7: D-Fructose 6-phosphate + D-Glyceraldehyde 3-phosphate <=> D-Erythrose 4-phosphate + D-Xylulose 5-phosphate. Reaction R01067 (P0H77_06955, P0H77_06960, P0H77_14920, P0H77_14925, tkt), as in step 8 of module M00004.
Step 8: D-Erythrose 4-phosphate + Glycerone phosphate <=> Sedoheptulose 1,7-bisphosphate. Sedoheptulose 1,7-bisphosphate <=> Glycerone phosphate + D-Erythrose 4-phosphate (R01829, EC 4.1.2.13). Catalysed by fructose-bisphosphate aldolase, class II: P0H77_00560, P0H77_00565, fbaA; fructose-bisphosphate aldolase, class I: fbaB.
Step 9: From the product of step 7: D-Erythrose 4-phosphate + D-Fructose 6-phosphate <=> Sedoheptulose 7-phosphate + D-Glyceraldehyde 3-phosphate. Reaction R08575 (tal), as in step 7 of module M00004.
Step 10: From the product of step 8: Sedoheptulose 1,7-bisphosphate <=> Sedoheptulose 7-phosphate. Reaction R01845. No gene is listed for this step.
Step 11: Sedoheptulose 7-phosphate + D-Glyceraldehyde 3-phosphate <=> D-Ribose 5-phosphate + D-Xylulose 5-phosphate. Reaction R01641 (P0H77_06955, P0H77_06960, P0H77_14920, P0H77_14925, tkt), as in step 6 of module M00004.
Step 12: D-Ribose 5-phosphate <=> D-Ribulose 5-phosphate. Reaction R01056 (rpiA, rpiB), as in step 5 of module M00004.
Step 13: From the product of step 11: D-Xylulose 5-phosphate <=> D-Ribulose 5-phosphate. Reaction R01529 (P0H77_01455, rpe), as in step 4 of module M00004.
Step 14: D-Ribulose 5-phosphate <=> D-Ribulose 1,5-bisphosphate. ATP + D-Ribulose 5-phosphate <=> ADP + D-Ribulose 1,5-bisphosphate (R01523, EC 2.7.1.19). Catalysed by phosphoribulokinase: P0H77_02230.

## Reductive citrate cycle (Arnon-Buchanan cycle) (module M00173, partly present)
Step 1: Acetyl-CoA <=> Pyruvate. 2 Reduced ferredoxin + Acetyl-CoA + CO2 + 2 H+ <=> 2 Oxidized ferredoxin + Pyruvate + CoA (R01196, EC 1.2.7.1). Catalysed by pyruvate-ferredoxin/flavodoxin oxidoreductase: nifJ (P0H77_10550). Alternatively: Pyruvate + CoA + Oxidized flavodoxin <=> Acetyl-CoA + CO2 + Reduced flavodoxin (R10866, EC 1.2.8.1). Catalysed by pyruvate-ferredoxin/flavodoxin oxidoreductase: nifJ.
Step 2: Pyruvate <=> Phosphoenolpyruvate. ATP + Pyruvate + H2O <=> AMP + Phosphoenolpyruvate + Orthophosphate (R00199, EC 2.7.9.2). Catalysed by pyruvate, water dikinase: ppsA (P0H77_11925).
Step 3: Phosphoenolpyruvate <=> Oxaloacetate. Reaction R00345 (ppc), as in step 1 of module M00168.
Step 4: Oxaloacetate <=> (S)-Malate. Reaction R00342 (mdh), as in step 2 of module M00168.
Step 5: (S)-Malate <=> Fumarate. (S)-Malate <=> Fumarate + H2O (R01082, EC 4.2.1.2). Catalysed by fumarate hydratase D: fumD (P0H77_11845); fumarate hydratase, class I: fumA (P0H77_11590); fumarate hydratase, class II: fumC (P0H77_11585); fumarate hydratase E: P0H77_17915.
Step 6: Fumarate <=> Succinate. Quinone + Succinate <=> Hydroquinone + Fumarate (R02164, EC 1.3.5.1). Catalysed by succinate dehydrogenase flavoprotein subunit: sdhA (P0H77_07660); succinate dehydrogenase iron-sulfur subunit: sdhB (P0H77_07665); succinate dehydrogenase cytochrome b subunit: sdhC (P0H77_07650); succinate dehydrogenase membrane anchor subunit: sdhD (P0H77_07655); succinate dehydrogenase flavoprotein subunit: frdA (P0H77_20705); succinate dehydrogenase iron-sulfur subunit: P0H77_20710; succinate dehydrogenase subunit C: frdC (P0H77_20715); succinate dehydrogenase subunit D: frdD (P0H77_20720).
Step 7: Succinate <=> Succinyl-CoA. ATP + Succinate + CoA <=> ADP + Orthophosphate + Succinyl-CoA (R00405, EC 6.2.1.5). Catalysed by succinyl-CoA synthetase alpha subunit: sucD (P0H77_07685); succinyl-CoA synthetase beta subunit: sucC (P0H77_07680).
Step 8: Succinyl-CoA <=> 2-Oxoglutarate. Reaction R01197. No gene is listed for this step.
Step 9: 2-Oxoglutarate <=> Isocitrate. Isocitrate + NADP+ <=> 2-Oxoglutarate + CO2 + NADPH + H+ (R00267, EC 1.1.1.42). Catalysed by isocitrate dehydrogenase: icd (P0H77_09670).
Step 10: Isocitrate <=> cis-Aconitate. Isocitrate <=> cis-Aconitate + H2O (R01900, EC 4.2.1.3). Catalysed by aconitate hydratase: acnA (P0H77_10110); aconitate hydratase 2 / 2-methylisocitrate dehydratase: acnB (P0H77_04770).
Step 11: cis-Aconitate <=> Citrate. Citrate <=> cis-Aconitate + H2O (R01325, EC 4.2.1.3). Catalysed by aconitate hydratase: acnA; aconitate hydratase 2 / 2-methylisocitrate dehydratase: acnB.
Step 12: Citrate <=> (3S)-Citryl-CoA. Reaction R01322. No gene is listed for this step.
Step 13: (3S)-Citryl-CoA <=> Oxaloacetate + Acetyl-CoA. Reaction R00354. No gene is listed for this step.

## Methylcitrate cycle (module M00982, partly present)
Step 1: Oxaloacetate + Propanoyl-CoA <=> 2-Methylcitrate. Reaction R00931. No gene is listed for this step.
Step 2: 2-Methylcitrate <=> 2-Methyl-trans-aconitate. Reaction R11263. No gene is listed for this step.
Step 3: 2-Methyl-trans-aconitate <=> (Z)-But-2-ene-1,2,3-tricarboxylate. Reaction R11264. No gene is listed for this step.
Step 4: (Z)-But-2-ene-1,2,3-tricarboxylate <=> (2S,3R)-3-Hydroxybutane-1,2,3-tricarboxylate. (2S,3R)-3-Hydroxybutane-1,2,3-tricarboxylate <=> (Z)-But-2-ene-1,2,3-tricarboxylate + H2O (R04425, EC 4.2.1.99). Catalysed by aconitate hydratase 2 / 2-methylisocitrate dehydratase: acnB; aconitate hydratase A / 2-methylisocitrate dehydratase: acnA.
Step 5: (2S,3R)-3-Hydroxybutane-1,2,3-tricarboxylate <=> Succinate. (2S,3R)-3-Hydroxybutane-1,2,3-tricarboxylate <=> Pyruvate + Succinate (R00409, EC 4.1.3.30). Catalysed by isocitrate/methylisocitrate lyase: aceA (P0H77_21405).
Step 6: Succinate <=> Fumarate. Reaction R02164 (sdhA, sdhB, sdhC, sdhD, frdA, P0H77_20710, frdC, frdD), as in step 6 of module M00173.
Step 7: Fumarate <=> (S)-Malate. Reaction R01082 (fumD, fumA, fumC, P0H77_17915), as in step 5 of module M00173.
Step 8: (S)-Malate <=> Oxaloacetate. Reaction R00342 (mdh), as in step 2 of module M00168. Alternatively: (S)-Malate + Quinone <=> Oxaloacetate + Hydroquinone (R00361, EC 1.1.5.4). Catalysed by malate dehydrogenase (quinone): mqo (P0H77_14585).

## Lysine degradation, bacteria, L-lysine => succinate (module M00956, partly present)
Step 1: L-Lysine <=> Cadaverine. L-Lysine <=> Cadaverine + CO2 (R00462, EC 4.1.1.18). Catalysed by lysine decarboxylase: ldcC (P0H77_05140), cadA (P0H77_15930).
Step 2: Cadaverine <=> 5-Aminopentanal. Cadaverine + 2-Oxoglutarate <=> 5-Aminopentanal + L-Glutamate (R12214, EC 2.6.1.82). Catalysed by putrescine aminotransferase: ygjG (P0H77_19465).
Step 3: 5-Aminopentanal <=> 5-Aminopentanoate. 5-Aminopentanal + NAD+ + H2O <=> 5-Aminopentanoate + NADH + H+ (R12215, EC 1.2.1.19). Catalysed by aminobutyraldehyde dehydrogenase: patD (P0H77_10820).
Step 4: 5-Aminopentanoate <=> 5-Oxopentanoate. Reaction R02274. No gene is listed for this step.
Step 5: 5-Oxopentanoate <=> Glutarate. 5-Oxopentanoate + NAD+ + H2O <=> Glutarate + NADH + H+ (R02401, EC 1.2.1.20). Catalysed by succinate-semialdehyde dehydrogenase / glutarate-semialdehyde dehydrogenase: P0H77_02810, P0H77_03440.
Step 6: Glutarate + 2-Oxoglutarate <=> (S)-2-Hydroxyglutarate + Succinate. Reaction R12216. No gene is listed for this step.
Step 7: (S)-2-Hydroxyglutarate <=> 2-Oxoglutarate. Reaction R12217. No gene is listed for this step.

## Formaldehyde assimilation, ribulose monophosphate pathway (module M00345, partly present)
Step 1: D-Ribulose 5-phosphate + Formaldehyde <=> D-arabino-Hex-3-ulose 6-phosphate. Reaction R05338. No gene is listed for this step.
Step 2: D-arabino-Hex-3-ulose 6-phosphate <=> D-Fructose 6-phosphate (R05339, EC 5.3.1.27). Catalysed by 6-phospho-3-hexuloisomerase: P0H77_01460.
Step 3: D-Fructose 6-phosphate <=> D-Fructose 1,6-bisphosphate. ATP + D-Fructose 6-phosphate <=> ADP + D-Fructose 1,6-bisphosphate (R00756, EC 2.7.1.11). Catalysed by 6-phosphofructokinase 1: pfkA (P0H77_22360); 6-phosphofructokinase 2: pfkB (P0H77_12020).
Step 4: D-Fructose 1,6-bisphosphate <=> D-Glyceraldehyde 3-phosphate. Reaction R01068 (P0H77_00560, P0H77_00565, fbaA, fbaB), as in step 5 of module M00165.

## Dissimilatory nitrate reduction, nitrate => ammonia (module M00530, partly present)
Step 1: Nitrate <=> Nitrite. Nitrite + Acceptor + H2O <=> Nitrate + Reduced acceptor (R00798, EC 1.7.99.-). Catalysed by nitrate reductase / nitrite oxidoreductase, beta subunit: narH (P0H77_12210); nitrate reductase gamma subunit: narI (P0H77_12200). Alternatively: Nitrate + Hydroquinone <=> Nitrite + Quinone + H2O (R09497, EC 1.7.5.1). Catalysed by nitrate reductase / nitrite oxidoreductase, beta subunit: narH; nitrate reductase gamma subunit: narI.
Step 2: Nitrite <=> Ammonia. Ammonia + 3 NAD+ + 2 H2O <=> Nitrite + 3 NADH + 3 H+ (R00787, EC 1.7.1.15). Catalysed by nitrite reductase (NADH) large subunit: nirB (P0H77_02180); nitrite reductase (NADH) small subunit: nirD (P0H77_02175).

## Further reactions
  Acetyl-CoA <=> Malonyl-CoA. ATP + Acetyl-CoA + HCO3- <=> ADP + Orthophosphate + Malonyl-CoA (R00742, EC 6.4.1.2). Catalysed by acetyl-CoA carboxylase, biotin carboxylase subunit: accC (P0H77_02725); acetyl-CoA carboxylase carboxyl transferase subunit alpha: accA (P0H77_05130); acetyl-CoA carboxylase carboxyl transferase subunit beta: accD (P0H77_15050); acetyl-CoA carboxylase biotin carboxyl carrier protein: accB (P0H77_02730).
  3-Hydroxypropionyl-CoA <=> Propenoyl-CoA. 3-Hydroxypropionyl-CoA <=> Propenoyl-CoA + H2O (R03045, EC 4.2.1.17). Catalysed by 3-hydroxyacyl-CoA dehydrogenase / enoyl-CoA hydratase / 3-hydroxybutyryl-CoA epimerase: fadJ (P0H77_15165); 3-hydroxyacyl-CoA dehydrogenase / enoyl-CoA hydratase / 3-hydroxybutyryl-CoA epimerase / enoyl-CoA isomerase: fadB (P0H77_21680).
  Propenoyl-CoA <=> Propanoyl-CoA. Propanoyl-CoA + NADP+ <=> Propenoyl-CoA + NADPH + H+ (R00919, EC 1.3.1.-). Catalysed by acrylyl-CoA reductase (NADPH): P0H77_02745.
  Crotonoyl-CoA <=> (S)-3-Hydroxybutanoyl-CoA. (S)-3-Hydroxybutanoyl-CoA <=> Crotonoyl-CoA + H2O (R03026, EC 4.2.1.17). Catalysed by 3-hydroxyacyl-CoA dehydrogenase / enoyl-CoA hydratase / 3-hydroxybutyryl-CoA epimerase: fadJ; 3-hydroxyacyl-CoA dehydrogenase / enoyl-CoA hydratase / 3-hydroxybutyryl-CoA epimerase / enoyl-CoA isomerase: fadB.
  (S)-3-Hydroxybutanoyl-CoA <=> Acetoacetyl-CoA. (S)-3-Hydroxybutanoyl-CoA + NAD+ <=> Acetoacetyl-CoA + NADH + H+ (R01975, EC 1.1.1.35). Catalysed by 3-hydroxyacyl-CoA dehydrogenase / enoyl-CoA hydratase / 3-hydroxybutyryl-CoA epimerase: fadJ; 3-hydroxyacyl-CoA dehydrogenase / enoyl-CoA hydratase / 3-hydroxybutyryl-CoA epimerase / enoyl-CoA isomerase: fadB.
  Acetoacetyl-CoA <=> Acetyl-CoA. 2 Acetyl-CoA <=> CoA + Acetoacetyl-CoA (R00238, EC 2.3.1.16, 2.3.1.9). Catalysed by acetyl-CoA C-acetyltransferase: P0H77_17540; acetyl-CoA acyltransferase: fadI (P0H77_15170), fadA (P0H77_21685).
  2-Hydroxymuconate <=> gamma-Oxalocrotonate (R03966, EC 5.3.2.6). Catalysed by 4-oxalocrotonate tautomerase: pptA (P0H77_10925), P0H77_19390.
  Acetaldehyde <=> Acetyl-CoA. Acetaldehyde + CoA + NAD+ <=> Acetyl-CoA + NADH + H+ (R00228, EC 1.2.1.10). Catalysed by acetaldehyde dehydrogenase / alcohol dehydrogenase: adhE (P0H77_12095).
  2-Hydroxy-5-methyl-cis,cis-muconate <=> 2-Oxo-5-methyl-cis-muconate (R05389, EC 5.3.2.6). Catalysed by 4-oxalocrotonate tautomerase: pptA, P0H77_19390.
  Oxaloacetate + Acetyl-CoA <=> Citrate. Citrate + CoA <=> Acetyl-CoA + H2O + Oxaloacetate (R00351, EC 2.3.3.1). Catalysed by citrate synthase: P0H77_07645.
  Isocitrate <=> Oxalosuccinate. Isocitrate + NADP+ <=> Oxalosuccinate + NADPH + H+ (R01899, EC 1.1.1.42). Catalysed by isocitrate dehydrogenase: icd.
  Oxalosuccinate <=> 2-Oxoglutarate. Oxalosuccinate <=> 2-Oxoglutarate + CO2 (R00268, EC 1.1.1.42). Catalysed by isocitrate dehydrogenase: icd.
  2-Oxoglutarate <=> L-Glutamate. L-Glutamate + NADP+ + H2O <=> 2-Oxoglutarate + Ammonia + NADPH + H+ (R00248, EC 1.4.1.13, 1.4.1.4). Catalysed by glutamate dehydrogenase (NADP+): gdhA (P0H77_09825); glutamate synthase (NADPH) large chain: gltB (P0H77_02910); glutamate synthase (NADPH) small chain: gltD (P0H77_02905).
  L-Lysine <=> D-Lysine (R00460, EC 5.1.1.10). Catalysed by amino-acid racemase: P0H77_17520.
  2-Oxoadipate <=> (R)-2-Hydroxyglutarate. 2-Oxoadipate + Oxygen <=> (R)-2-Hydroxyglutarate + CO2 (R13011, EC 1.13.11.93). Catalysed by 2-oxoadipate dioxygenase/decarboxylase: P0H77_10735.
  (R)-2-Hydroxyglutarate <=> 2-Oxoglutarate (R13036, EC 1.1.-.-). Catalysed by (R)-2-hydroxyglutarate dehydrogenase: P0H77_11910.
  Glycine <=> L-Serine. 5,10-Methylenetetrahydrofolate + Glycine + H2O <=> Tetrahydrofolate + L-Serine (R00945, EC 2.1.2.1). Catalysed by glycine hydroxymethyltransferase: P0H77_15910.
  Hydroxypyruvate <=> D-Glycerate. D-Glycerate + NAD+ <=> Hydroxypyruvate + NADH + H+ (R01388, EC 1.1.1.81). Catalysed by glyoxylate/hydroxypyruvate/2-ketogluconate reductase: ghrB (P0H77_01225); glyoxylate/hydroxypyruvate reductase: ghrA (P0H77_09205), P0H77_17055.
  D-Glycerate <=> 2-Phospho-D-glycerate. D-Glycerate + ATP <=> 2-Phospho-D-glycerate + ADP (R08572, EC 2.7.1.165). Catalysed by glycerate 2-kinase: P0H77_17255, garK (P0H77_19680).
  2-Phospho-D-glycerate <=> Phosphoenolpyruvate. 2-Phospho-D-glycerate <=> Phosphoenolpyruvate + H2O (R00658, EC 4.2.1.11). Catalysed by enolase 1/2/3: eno (P0H77_17215).
  5-Carboxy-2-pentenoyl-CoA <=> (3S)-3-Hydroxyadipyl-CoA. 5-Carboxy-2-pentenoyl-CoA + H2O <=> (3S)-3-Hydroxyadipyl-CoA (R06942, EC 4.2.1.17). Catalysed by 3-hydroxyacyl-CoA dehydrogenase / enoyl-CoA hydratase / 3-hydroxybutyryl-CoA epimerase: fadJ; 3-hydroxyacyl-CoA dehydrogenase / enoyl-CoA hydratase / 3-hydroxybutyryl-CoA epimerase / enoyl-CoA isomerase: fadB.
  (3S)-3-Hydroxyadipyl-CoA <=> 3-Oxoadipyl-CoA. (3S)-3-Hydroxyadipyl-CoA + NAD+ <=> 3-Oxoadipyl-CoA + NADH + H+ (R06941, EC 1.1.1.35). Catalysed by 3-hydroxyacyl-CoA dehydrogenase / enoyl-CoA hydratase / 3-hydroxybutyryl-CoA epimerase: fadJ; 3-hydroxyacyl-CoA dehydrogenase / enoyl-CoA hydratase / 3-hydroxybutyryl-CoA epimerase / enoyl-CoA isomerase: fadB.
  3-Oxoadipyl-CoA <=> Succinyl-CoA. Succinyl-CoA + Acetyl-CoA <=> CoA + 3-Oxoadipyl-CoA (R00829, EC 2.3.1.16). Catalysed by acetyl-CoA acyltransferase: fadI, fadA.
  Acetate <=> Acetyl-CoA. ATP + Acetate + CoA <=> AMP + Diphosphate + Acetyl-CoA (R00235, EC 6.2.1.1). Catalysed by acetyl-CoA synthetase: acs (P0H77_21010).
  CO2 <=> Formate. CO2 + Hydrogen <=> Formate (R12754, EC 1.17.98.5). Catalysed by formate dehydrogenase (hydrogenase) / hydrogen-dependent carbon dioxide reductase: fdhF (P0H77_16855), fdhF (P0H77_20990).
  10-Formyltetrahydrofolate <=> 5,10-Methenyltetrahydrofolate. 5,10-Methenyltetrahydrofolate + H2O <=> 10-Formyltetrahydrofolate + H+ (R01655, EC 3.5.4.9). Catalysed by methylenetetrahydrofolate dehydrogenase (NADP+) / methenyltetrahydrofolate cyclohydrolase: folD (P0H77_06560).
  5,10-Methenyltetrahydrofolate <=> 5,10-Methylenetetrahydrofolate. 5,10-Methylenetetrahydrofolate + NADP+ <=> 5,10-Methenyltetrahydrofolate + NADPH (R01220, EC 1.5.1.5). Catalysed by methylenetetrahydrofolate dehydrogenase (NADP+) / methenyltetrahydrofolate cyclohydrolase: folD.
  5,10-Methylenetetrahydrofolate <=> 5-Methyltetrahydrofolate. 5-Methyltetrahydrofolate + NAD+ <=> 5,10-Methylenetetrahydrofolate + NADH + H+ (R07168, EC 1.5.1.54). Catalysed by methylenetetrahydrofolate reductase (NADH): metF (P0H77_22285).
  (2R)-3-Sulfolactate <=> 3-Sulfopyruvate. (2R)-3-Sulfolactate + NAD+ <=> 3-Sulfopyruvate + NADH + H+ (R07136, EC 1.1.1.37). Catalysed by malate dehydrogenase: mdh.
  D-Galactonate <=> 2-Dehydro-3-deoxy-D-galactonate. D-Galactonate <=> 2-Dehydro-3-deoxy-D-galactonate + H2O (R03033, EC 4.2.1.6). Catalysed by galactonate dehydratase: dgoD (P0H77_00050).
  L-Aspartate <=> 4-Phospho-L-aspartate. ATP + L-Aspartate <=> ADP + 4-Phospho-L-aspartate (R00480, EC 2.7.2.4). Catalysed by aspartate kinase: lysC (P0H77_21290); bifunctional aspartokinase / homoserine dehydrogenase 1: thrA (P0H77_04095); bifunctional aspartokinase / homoserine dehydrogenase 2: metL (P0H77_22290).
  4-Phospho-L-aspartate <=> L-Aspartate 4-semialdehyde. L-Aspartate 4-semialdehyde + Orthophosphate + NADP+ <=> 4-Phospho-L-aspartate + NADPH + H+ (R02291, EC 1.2.1.11). Catalysed by aspartate-semialdehyde dehydrogenase: asd (P0H77_01845).
  6-Phospho-D-gluconate <=> 2-Dehydro-3-deoxy-6-phospho-D-gluconate. 6-Phospho-D-gluconate <=> 2-Dehydro-3-deoxy-6-phospho-D-gluconate + H2O (R02036, EC 4.2.1.12). Catalysed by phosphogluconate dehydratase: edd (P0H77_12860).
  Oxaloacetate <=> Phosphoenolpyruvate. ATP + Oxaloacetate <=> ADP + Phosphoenolpyruvate + CO2 (R00341, EC 4.1.1.49). Catalysed by phosphoenolpyruvate carboxykinase (ATP): pckA (P0H77_01990).
  (S)-Malate <=> Pyruvate + CO2. (S)-Malate + NADP+ <=> Pyruvate + CO2 + NADPH + H+ (R00216, EC 1.1.1.40). Catalysed by malate dehydrogenase (oxaloacetate-decarboxylating)(NADP+): maeB (P0H77_15450).
  Acetaldehyde <=> Acetate. Acetaldehyde + NADP+ + H2O <=> Acetate + NADPH + H+ (R00711, EC 1.2.1.-). Catalysed by aldehyde dehydrogenase: aldB (P0H77_01055).
  Glycolaldehyde <=> Glycolate. Glycolaldehyde + NAD+ + H2O <=> Glycolate + NADH + H+ (R01333, EC 1.2.1.21). Catalysed by lactaldehyde dehydrogenase / glycolaldehyde dehydrogenase: aldA (P0H77_10655).
  Glycolate <=> Glyoxylate. Glycolate + NADP+ <=> Glyoxylate + NADPH + H+ (R00465, EC 1.1.1.79). Catalysed by glyoxylate/hydroxypyruvate/2-ketogluconate reductase: ghrB; glyoxylate/hydroxypyruvate reductase: ghrA, P0H77_17055.
  (S)-Malate <=> Glyoxylate. (S)-Malate + CoA <=> Acetyl-CoA + H2O + Glyoxylate (R00472, EC 2.3.3.9). Catalysed by malate synthase: aceB (P0H77_21410).
  Pyruvate <=> Phosphoenolpyruvate. ATP + Pyruvate <=> ADP + Phosphoenolpyruvate (R00200, EC 2.7.1.40). Catalysed by pyruvate kinase: pykF (P0H77_11850), pyk (P0H77_12875).
  Pyruvate <=> Acetyl-CoA. Pyruvate + CoA + NAD+ <=> Acetyl-CoA + CO2 + NADH + H+ (R00209, EC 1.2.1.104). Catalysed by pyruvate dehydrogenase E1 component: aceE (P0H77_04745); dihydrolipoyl dehydrogenase: lpdA (P0H77_04755); pyruvate dehydrogenase E2 component (dihydrolipoyllysine-residue acetyltransferase): aceF (P0H77_04750).
  Pyruvate <=> Acetyl-CoA. Acetyl-CoA + Formate <=> CoA + Pyruvate (R00212, EC 2.3.1.54). Catalysed by formate C-acetyltransferase: pflB (P0H77_08620), pflB (P0H77_19650).
  Pyruvate + Succinate semialdehyde <=> 2,4-Dihydroxyhept-2-enedioate. Succinate semialdehyde + Pyruvate <=> 2,4-Dihydroxyhept-2-enedioate (R01647, EC 4.1.2.52). Catalysed by 4-hydroxy-2-oxoheptanedioate aldolase: P0H77_22790.
  Succinate semialdehyde <=> Succinate. Succinate semialdehyde + NAD+ + H2O <=> Succinate + NADH + H+ (R00713, EC 1.2.1.16, 1.2.1.24). Catalysed by succinate-semialdehyde dehydrogenase / glutarate-semialdehyde dehydrogenase: P0H77_02810, P0H77_03440; succinate-semialdehyde dehydrogenase: sad (P0H77_11245).
  Succinate semialdehyde <=> Succinate. Succinate semialdehyde + NADP+ + H2O <=> Succinate + NADPH + H+ (R00714, EC 1.2.1.16, 1.2.1.79). Catalysed by succinate-semialdehyde dehydrogenase / glutarate-semialdehyde dehydrogenase: P0H77_02810, P0H77_03440; succinate-semialdehyde dehydrogenase: sad.
  L-Glutamate <=> L-Glutamine. 2 L-Glutamate + NADP+ <=> L-Glutamine + 2-Oxoglutarate + NADPH + H+ (R00114, EC 1.4.1.13). Catalysed by glutamate synthase (NADPH) large chain: gltB; glutamate synthase (NADPH) small chain: gltD.
  2-Oxoglutarate <=> Succinyl-CoA. 2-Oxoglutarate + CoA + NAD+ <=> Succinyl-CoA + CO2 + NADH + H+ (R08549, EC 1.2.1.105). Catalysed by 2-oxoglutarate dehydrogenase E1 component: sucA (P0H77_07670); dihydrolipoyl dehydrogenase: lpdA; 2-oxoglutarate dehydrogenase E2 component (dihydrolipoamide succinyltransferase): odhB (P0H77_07675).
  4-Aminobutanoate <=> Succinate semialdehyde. 4-Aminobutanoate + 2-Oxoglutarate <=> Succinate semialdehyde + L-Glutamate (R01648, EC 2.6.1.19). Catalysed by 4-aminobutyrate aminotransferase: P0H77_01665.
  L-Glutamate <=> L-Glutamyl-tRNA(Glu). tRNA(Glu) + L-Glutamate + ATP <=> L-Glutamyl-tRNA(Glu) + Diphosphate + AMP (R05578, EC 6.1.1.17). Catalysed by glutamyl-tRNA synthetase: gltX (P0H77_15300).
  L-Glutamyl-tRNA(Glu) <=> (S)-4-Amino-5-oxopentanoate. L-Glutamyl-tRNA(Glu) + NADPH + H+ <=> (S)-4-Amino-5-oxopentanoate + tRNA(Glu) + NADP+ (R04109, EC 1.2.1.70). Catalysed by glutamyl-tRNA reductase: hemA (P0H77_12295).
  (S)-4-Amino-5-oxopentanoate <=> 5-Aminolevulinate. 5-Aminolevulinate <=> (S)-4-Amino-5-oxopentanoate (R02272, EC 5.4.3.8). Catalysed by glutamate-1-semialdehyde 2,1-aminomutase: hemL (P0H77_04975).
  5-Aminolevulinate <=> Porphobilinogen. 2 5-Aminolevulinate <=> Porphobilinogen + 2 H2O (R00036, EC 4.2.1.24). Catalysed by porphobilinogen synthase: hemB (P0H77_05725).
